A KEGG organism pathway
Organism: Betaproteobacteria bacterium UKL13-2 (Prokaryotes > Bacteria > Betaproteobacteria > unclassified Betaproteobacteria)
Derived from the reference map by orthology, which does not show that the pathway is active here.

Interactions and regulation (reference wiring, genes placed by orthology)
  Orthophosphate is linked to AEM42_01810 [phoR] (relation type not given).
  AEM42_01810 [phoR] activates AEM42_01815 [phoB] by phosphorylation.
  Potassium cation is linked to AEM42_11645 [envZ] (relation type not given).
  AEM42_11645 [envZ] activates AEM42_11640 [ompR] by phosphorylation.
  AEM42_09465 [regX3] induces expression of AEM42_03360 [pstS]/AEM42_11915 [pstS].

Genes
  AEM42_01810: hypothetical protein [K07636; EC 2.7.13.3]
  AEM42_01815: chemotaxis protein CheY [K07657]
  AEM42_00150: alkaline phosphatase [K01113; EC 3.1.3.1]
  [EC:3.1.3.1]
  AEM42_06955: hypothetical protein [K01113; EC 3.1.3.1]
  AEM42_09465: hypothetical protein [K07776]
  AEM42_03360: hypothetical protein [K02040]
  AEM42_11915: phosphate ABC transporter substrate-binding protein [K02040]
  AEM42_08750: hypothetical protein [K09474; EC 3.1.3.2]
  AEM42_11645: hypothetical protein [K07638; EC 2.7.13.3]
  AEM42_11640: chemotaxis protein CheY [K07659]
  AEM42_10665: hypothetical protein [K04771; EC 3.4.21.107]
  AEM42_08445: acriflavine resistance protein
  AEM42_11360: flagellar transcriptional regulator FlhD [K02403]
  AEM42_11355: transcriptional regulator [K02402]
  AEM42_11365: flagellin [K02406]
  AEM42_11370: flagellin [K02406]
  AEM42_11310: hypothetical protein [K02405]
  AEM42_11350: flagellar motor protein MotA [K02556]
  AEM42_06665: tripartite tricarboxylate transporter TctA [K07793]
  AEM42_12085: hypothetical protein [K07793]
  AEM42_14250: tricarboxylate transporter [K07793]
  AEM42_06660: hypothetical protein [K07794]
  AEM42_12090: hypothetical protein [K07794]
  AEM42_14255: hypothetical protein [K07794]
  AEM42_03935: hypothetical protein [K07795]
  AEM42_06655: C4-dicarboxylate ABC transporter substrate-binding protein [K07795]
  AEM42_14260: tricarboxylate transporter [K07795]
  AEM42_02810: cytochrome

This pathway is Two-component system - Betaproteobacteria bacterium UKL13-2.
KEGG pathway beb02020
Class: Environmental Information Processing > Signal transduction
